# Bacterial secretion system - Chlamydia trachomatis L2b/795
KEGG pathway ctlb03070
Organism: Chlamydia trachomatis L2b/795 (Prokaryotes > Bacteria > Chlamydiota > Chlamydia)
Projected from a reference pathway through KEGG orthologs, so not all of it need apply to this organism.
Class: Environmental Information Processing > Membrane transport

Genes
L2B795_00705: hypothetical protein [K04056]
L2B795_00709: putative outer membrane porin HofQ [K03219]
L2B795_00090: type III secretion system regulator InvE [K04058]
L2B795_00587: flagellar MS-ring protein [K03222]
L2B795_00590: type III secretion system protein [K03226]
L2B795_00591: flagellar biosynthesis protein FliQ [K03227]
L2B795_00592: flagellar biosynthesis protein FliR [K03228]
L2B795_00092: type III secretion system protein [K03229]
L2B795_00091: type III secretion system protein InvA [K03230]
L2B795_00704: type III secretion system ATPase [K03224; EC 7.4.2.8]
L2B795_00589: type III secretion system protein [K03223]
L2B795_00600: putative outer membrane porin HofQ [K02453]
L2B795_00598: type IV pilin biogenesis protein [K02455]
L2B795_00599: hypothetical protein [K02454; EC 7.4.2.8]
L2B795_00468: bifunctional preprotein translocase subunit SecD/SecF [K12257]
L2B795_00327: preprotein translocase subunit SecE [K03073]
L2B795_00364: preprotein translocase subunit SecG [K03075]
L2B795_00537: preprotein translocase subunit SecY [K03076]
L2B795_00785: preprotein translocase subunit YajC [K03210]
L2B795_00257: putative inner membrane protein translocase component YidC [K03217]
L2B795_00740: preprotein translocase subunit SecA [K03070; EC 7.4.2.8]
L2B795_00873: signal recognition particle-docking protein FtsY [K03110]
L2B795_00027: signal recognition particle protein [K03106; EC 3.6.5.4]
